One subsystem of Sinorhizobium_meliloti_1021_SEED_model (diCenzo-GC/S_meliloti_TnSeq_redundancy), a genome-scale metabolic model of Sinorhizobium meliloti 1021: 18 reactions and 8 genes.
The model file names no subsystems; reactions are grouped by the subsystem or pathway that their identifiers have in BiGG, VMH, KEGG or MetaCyc, so a group may be only a fragment of its pathway.

- HMA + UDP-N-acetylglucosamine => ACP + UDP-3-O-(beta-hydroxymyristoyl)-N-acetylglucosamine in the cytosol_0. 3 Hydroxytetradecanoly acyl carrier protein UDP N acetyl (EC 2.3.1.129), encoded by smc02091.
- H2O + UDP-3-O-(beta-hydroxymyristoyl)-N-acetylglucosamine <=> UDP-3-O-(beta-hydroxymyristoyl)-D-glucosamine + Acetate in the cytosol_0. UDP-3-O-acetylglucosamine deacetylase (EC 3.5.1.-), encoded by smc01875.
- HMA + UDP-3-O-(beta-hydroxymyristoyl)-D-glucosamine => ACP + H+ + UDP-2,3-bis(3-hydroxytetradecanoyl)glucosamine in the cytosol_0. UDP-3-O-(3-hydroxymyristoyl)glucosamine acyltransferase (EC 2.3.1.-), encoded by smc02093.
- Lipid X + UDP-2,3-bis(3-hydroxytetradecanoyl)glucosamine <=> UDP + Lipid A disaccharide in the cytosol_0. UDP-2,3-bis(3-hydroxytetradecanoyl)-beta-D-glucosamine:2,3-bis-(3- (EC 2.4.1.182), encoded by smc02089.
- ATP + Lipid A disaccharide <=> Lipid IV(A) + ADP in the cytosol_0. ATP:2,3,2',3'-tetrakis(3-hydroxytetradecanoyl)-D-glucosaminyl-beta- (EC 2.7.1.130), encoded by smc00892.
- Lipid IV(A) + CMP-KDO => KDO-lipid IV(A) + CMP in the cytosol_0. 3-deoxy-D-manno-octulosonic acid transferase (EC 2.-.-.-), encoded by unknown gene.
- KDO-lipid IV(A) + CMP-KDO => kdo2-lipid iva + CMP in the cytosol_0. 3-deoxy-D-manno-octulosonic acid transferase (EC 2.-.-.-), encoded by unknown gene.
- Dodecanoyl-ACP + kdo2-lipid iva => ACP + Lauroyl-KDO2-lipid IV(A) in the cytosol_0. Endotoxin Synthesis (lauroyl transferase) (EC 2.3.1.-), encoded by smc04268.
- Lauroyl-KDO2-lipid IV(A) + Myristoyl-ACP => kdo2-lipid a + ACP in the cytosol_0. Endotoxin Synthesis (myristoyl transferase) (EC 2.3.1.-), encoded by unknown gene.
- H2O + UDP-2,3-bis(3-hydroxytetradecanoyl)glucosamine => UMP + Lipid X in the cytosol_0. UDP-2,3-bis(3-hydroxytetradecanoyl)glucosamine diphosphatase (EC 3.6.1.-), encoded by unknown gene.
- H2O + Phosphoenolpyruvate + D-Arabinose5-phosphate => H+ + Phosphate + 3-Deoxy-D-manno-octulosonate8-phosphate in the cytosol_0. 2-Dehydro-3-deoxy-D-octonate-8-phosphate (EC 2.5.1.55), encoded by smc01027.
- H2O + 3-Deoxy-D-manno-octulosonate8-phosphate => H+ + Phosphate + KDO in the cytosol_0. 3-Deoxy-D-manno-octulosonate-8-phosphate 8-phosphohydrolase (EC 3.1.3.45), encoded by unknown gene.
- KDO + CTP => PPi + CMP-KDO in the cytosol_0. CTP:3-deoxy-D-manno-octulosonate cytidylyltransferase (EC 2.7.7.38), encoded by smc02898.
- Sedoheptulose7-phosphate => D-Glycero-D-manno-heptose7-phosphate in the cytosol_0. sedoheptulose 7-phosphate isomerase (EC 5.-.-.-), encoded by unknown gene.
- ATP + D-Glycero-D-manno-heptose7-phosphate => D-Glycero-D-manno-heptose1-7-bisphosphate + ADP in the cytosol_0. D-glycero-D-manno-heptose 7-phosphate kinase (EC 2.7.-.-), encoded by unknown gene.
- H2O + D-Glycero-D-manno-heptose1-7-bisphosphate => H+ + Phosphate + D-Glycero-D-manno-heptose1-phosphate in the cytosol_0. D-glycero-D-manno-heptose 1,7-bisphosphate phosphatase (EC 3.1.-.-), encoded by unknown gene.
- ATP + D-Glycero-D-manno-heptose1-phosphate => ADP-D-glycero-D-manno-heptose + PPi in the cytosol_0. D-glycero-D-manno-hepose 1-phosphate adenyltransferase (EC 2.7.-.-), encoded by unknown gene.
- ADP-D-glycero-D-manno-heptose => ADP-L-glycero-D-manno-heptose in the cytosol_0. ADP-D-glycero-D-manno-heptose 6-epimerase (EC 5.1.3.20), encoded by unknown gene.

Subsystem: Lipopolysaccharide biosynthesis